One subsystem of AGORA2 Escherichia coli 2875000, a genome-scale metabolic model of Escherichia coli 2875000, version 2.01: 16 reactions and 18 genes.

1. ATP phosphoribosyltransferase, EC 2.4.2.17
   ATP + 5-Phospho-alpha-D-ribose 1-diphosphate → Diphosphate + 1-(5-Phosphoribosyl)-ATP  (cytosol)
   Genes: 1116035.3.2318_1.peg

2. phosphoribosyl-ATP pyrophosphatase, EC 3.6.1.31
   H2O + 1-(5-Phosphoribosyl)-ATP → H+ + Diphosphate + 1-(5-Phosphoribosyl)-AMP  (cytosol)
   Genes: 1116035.3.2325_5_4.peg

3. phosphoribosyl-AMP cyclohydrolase, EC 3.5.4.19
   H2O + 1-(5-Phosphoribosyl)-AMP → 1-(5-Phosphoribosyl)-5-[(5-phosphoribosylamino)methylideneamino]imidazole-4-carboxamide  (cytosol)
   Genes: 1116035.3.2325_5_4.peg

4. 1-(5-phosphoribosyl)-5-[(5-phosphoribosylamino)methylideneamino)imidazole-4-carboxamide isomerase, EC 5.3.1.16
   1-(5-Phosphoribosyl)-5-[(5-phosphoribosylamino)methylideneamino]imidazole-4-carboxamide ⇌ 5-[(5-phospho-1-deoxyribulos-1-ylamino)methylideneamino]-1-(5-phosphoribosyl)imidazole-4-carboxamide  (cytosol)
   Genes: 1116035.3.2323_6.peg

5. Imidazole-glycerol-3-phosphate synthase, EC 2.4.2.-
   L-glutamine + 5-[(5-phospho-1-deoxyribulos-1-ylamino)methylideneamino]-1-(5-phosphoribosyl)imidazole-4-carboxamide → 5-Amino-1-(5-Phospho-D-ribosyl)imidazole-4-carboxamide + D-erythro-1-(Imidazol-4-yl)glycerol 3-phosphate + L-glutamate + H+  (cytosol)
   Genes: 1116035.3.2322_7.peg

6. imidazoleglycerol-phosphate dehydratase, EC 4.2.1.19
   D-erythro-1-(Imidazol-4-yl)glycerol 3-phosphate → H2O + 3-(Imidazol-4-yl)-2-oxopropyl phosphate  (cytosol)
   Genes: 1116035.3.2321_11_8.peg

7. Histidinol-phosphate aminotransferase (EC 2.6.1.9)
   2-Oxoglutarate + L-Histidinol phosphate ⇌ L-glutamate + 3-(Imidazol-4-yl)-2-oxopropyl phosphate  (cytosol)
   Genes: 1116035.3.2320_9.peg

8. formimidoylglutamase, EC 3.5.3.8
   N-Formimidoyl-L-glutamate + H2O + H+ → Formamide + L-glutamate  (cytosol)
   Genes: EC2875000_RS02115

9. histidinol-phosphatase, EC 3.1.3.15
   H2O + L-Histidinol phosphate → L-Histidinol + phosphate  (cytosol)
   Genes: 1116035.3.2321_11_8.peg

10. histidinol dehydrogenase, EC 1.1.1.23
   H2O + L-Histidinol + 2 NAD+ → 3 H+ + L-histidine + 2 NADH  (cytosol)
   Genes: 1116035.3.2319_15.peg

11. Histidine Decarboxylase, EC 4.1.1.22, 4.1.1.28
   H+ + L-histidine → CO2 + Histamine  (cytosol)
   Genes: WP_001388743.1 or EC2875000_RS02315

12. L-histidinol:NAD+ oxidoreductase
   L-Histidinol + NAD+ ⇌ H+ + L-Histidinal + NADH  (cytosol)
   Genes: (WP_001703391.1 or EC2875000_RS12580) or (EC2875000_RS12580 or WP_001703391.1)

13. L-histidinal:NAD+ oxidoreductase
   H2O + L-Histidinal + NAD+ → 2 H+ + L-histidine + NADH  (cytosol)
   Genes: (EC2875000_RS12580 or WP_001703391.1) or (WP_001703391.1 or EC2875000_RS12580)

14. Imidazole Acetaldeyde Dehydrogenase, EC 1.2.1.3
   H2O + imidazole-4-acetaldehyde + NAD+ → 2 H+ + imidazol-4-ylacetate + NADH  (cytosol)
   Genes: WP_001075711.1 or WP_000153502.1 or WP_000115948.1 or WP_000183978.1

15. iad[c] amidohydrolase, EC 3.5.1.4
   H2O + Indole-3-acetamide → indole-3-acetate + Ammonium  (cytosol)
   Genes: EC2875000_RS21280

16. N-Formyl-L-aspartate amidohydrolase
   H2O + N-Formyl-L-aspartate ⇌ L-aspartate + Formate  (cytosol)
   Genes: EC2875000_RS15260

Genes: 1116035.3.2318_1.peg, EC2875000_RS02115, WP_001388743.1, EC2875000_RS02315, 1116035.3.2319_15.peg, WP_001703391.1, EC2875000_RS12580, 1116035.3.2321_11_8.peg, 1116035.3.2320_9.peg, 1116035.3.2322_7.peg, WP_001075711.1, WP_000153502.1, WP_000115948.1, WP_000183978.1, EC2875000_RS21280, EC2875000_RS15260, 1116035.3.2325_5_4.peg, 1116035.3.2323_6.peg

Subsystem: Histidine metabolism